Cardiolipin Biosynthesis CL(18:0/22:5(7Z,10Z,13Z,16Z,19Z)/20:2(11Z,14Z)/22:5(7Z,10Z,13Z,16Z,19Z)) (SMP0213563)

Organism: Homo sapiens
Category: Metabolite Pathway / Metabolic

Description
Cardiolipin (CL) is an important component of the inner mitochondrial membrane where it constitutes about 20% of the total lipid composition. It is essential for the optimal function of numerous enzymes that are involved in mitochondrial energy metabolism (Wikipedia). Cardiolipin biosynthesis occurs mainly in the mitochondria, but there also exists an alternative synthesis route for CDP-diacylglycerol that takes place in the endoplasmic reticulum. This second route may supplement this pathway. All membrane-localized enzymes are coloured dark green in the image. First, dihydroxyacetone phosphate (or glycerone phosphate) from glycolysis is used by the cytosolic enzyme glycerol-3-phosphate dehydrogenase [NAD(+)] to synthesize sn-glycerol 3-phosphate. Second, the mitochondrial outer membrane enzyme glycerol-3-phosphate acyltransferase esterifies an acyl-group to the sn-1 position of sn-glycerol 3-phosphate to form 1-acyl-sn-glycerol 3-phosphate (lysophosphatidic acid or LPA). Third, the enzyme 1-acyl-sn-glycerol-3-phosphate acyltransferase converts LPA into phosphatidic acid (PA or 1,2-diacyl-sn-glycerol 3-phosphate) by esterifying an acyl-group to the sn-2 position of the glycerol backbone. PA is then transferred to the inner mitochondrial membrane to continue cardiolipin synthesis. Fourth, magnesium-dependent phosphatidate cytidylyltransferase catalyzes the conversion of PA into CDP-diacylglycerol. Fifth, CDP-diacylglycerol--glycerol-3-phosphate 3-phosphatidyltransferase synthesizes phosphatidylglycerophosphate (PGP). Sixth, phosphatidylglycerophosphatase and protein-tyrosine phosphatase dephosphorylates PGP to form phosphatidylglycerol (PG). Last, cardiolipin synthase catalyzes the synthesis of cardiolipin by transferring a phosphatidyl group from a second CDP-diacylglycerol to PG. It requires a divalent metal cation cofactor.

Reactions among these elements
1. Dihydroxyacetone phosphate + NADH => Glycerol 3-phosphate + NAD; catalysed by Glycerol-3-phosphate dehydrogenase [NAD(+)], cytoplasmic (GPD1)
2. LysoPA(18:0/0:0) + Clupanodonoyl-CoA => PA(18:0/22:5(7Z,10Z,13Z,16Z,19Z)) + Coenzyme A; catalysed by 1-Acyl-sn-glycerol-3-phosphate acyltransferase epsilon (AGPAT5)
3. Cytidine triphosphate + PA(18:0/22:5(7Z,10Z,13Z,16Z,19Z)) => Pyrophosphate + CDP-DG(18:0/22:5(7Z,10Z,13Z,16Z,19Z)); catalysed by Phosphatidate cytidylyltransferase 2 (CDS2)
4. CDP-DG(18:0/22:5(7Z,10Z,13Z,16Z,19Z)) + Glycerol 3-phosphate => PGP(18:0/22:5(7Z,10Z,13Z,16Z,19Z)) + Cytidine monophosphate; catalysed by CDP-diacylglycerol--glycerol-3-phosphate 3-phosphatidyltransferase, mitochondrial (PGS1)

Proteins
Glycerol-3-phosphate dehydrogenase [NAD(+)], cytoplasmic (GPD1, P21695); 1-Acyl-sn-glycerol-3-phosphate acyltransferase epsilon (AGPAT5, Q9NUQ2); Phosphatidate cytidylyltransferase 2 (CDS2, O95674); CDP-diacylglycerol--glycerol-3-phosphate 3-phosphatidyltransferase, mitochondrial (PGS1, Q32NB8); Phosphatidylglycerophosphatase and protein-tyrosine phosphatase 1 (PTPMT1, Q8WUK0); Cardiolipin synthase (CRLS1, Q9UJA2); Glycerol-3-phosphate acyltransferase

Genes in the diagram
GPAM

Metabolites
CDP-DG(18:0/22:5(7Z,10Z,13Z,16Z,19Z)); Clupanodonoyl-CoA; Coenzyme A; Cytidine monophosphate; Cytidine triphosphate; Dihydroxyacetone phosphate; Glycerol 3-phosphate; Heptadecanoyl-CoA; Hydrogen Ion; LysoPA(18:0/0:0); NAD; NADH; PA(18:0/22:5(7Z,10Z,13Z,16Z,19Z)); PG(16:0/16:0); PGP(18:0/22:5(7Z,10Z,13Z,16Z,19Z)); Phosphate; Pyrophosphate; Water

References
PMID 16678169, PMID 21173190, PMID 22409430, PMID 18238778, PMID 16460752, PMID 24549054, PMID 7772607, PMID 14702039, PMID 17974005